pyruvate fermentation to butanol I in an organism or community that the file does not name
Subsystem of output_pathwaytools_UTI89 (PaulineGHG/aucomana), a genome-scale metabolic model of an organism or community that the file does not name. It holds 4 reactions and 8 genes.

1. putative electron transport protein YccM (PYRUFLAVREDUCT-RXN)
   2 an oxidized ferredoxin [iron-sulfur] cluster + pyruvate + CoA <-> acetyl-CoA + CO2 + 2 a reduced ferredoxin [iron-sulfur] cluster + H+  (cytosol)
   Genes: UTI89_C1055

2. acetyl-CoA acetyltransferase (ACETYL-COA-ACETYLTRANSFER-RXN)
   2 acetyl-CoA <-> CoA + acetoacetyl-CoA  (cytosol)
   Genes: (UTI89_C2506) or (UTI89_C4430) or (UTI89_C2626) or (UTI89_C3247)

3. putative enzyme (RXN-11662)
   (S)-3-hydroxybutanoyl-CoA + NAD+ <-> acetoacetyl-CoA + NADH + H+  (cytosol)
   Genes: (UTI89_C2625) or (UTI89_C4431)

4. (S)-3-hydroxybutanoyl-CoA dehydrogenase (RXN-11667)
   (S)-3-hydroxybutanoyl-CoA <-> H2O + crotonyl-CoA  (cytosol)
   Genes: UTI89_C4622